Citrate cycle (TCA cycle) in Methanoregula boonei (strain 6A8)
Subsystem of Path2Models BMID000000141248, a genome-scale metabolic model of Methanoregula boonei (strain 6A8). It holds 20 reactions and 42 genes.
The model assigns no subsystems; reactions are grouped by the KEGG pathway of their KEGG reaction, so a group may be only a fragment of its pathway. Arrows are two-way because the pipeline did not curate directions.

1. oxalosuccinate carboxy-lyase (2-oxoglutarate-forming), EC 1.1.1.41, 1.1.1.42, 4.1.1.-
   H(+) + oxalatosuccinate(3-) ⇌ CO(2) + 2-oxoglutarate  (intracellular)
   KEGG R00268

2. 2-oxoglutarate:ferredoxin oxidoreductase (decarboxylating), EC 1.2.7.3
   2 H(+) + CO(2) + 2 reduced ferredoxin + succinyl-CoA(5-) ⇌ CoA + 2 oxidized ferredoxin + 2-oxoglutarate  (intracellular)
   Genes: MBOO_RS03775 or MBOO_RS03780 or MBOO_RS03785 or MBOO_RS03790 or MBOO_RS10900 or MBOO_RS10905 or MBOO_RS12180
   KEGG R01197

3. R00621, EC 1.2.4.2
   2 H(+) + 2-oxoglutarate + Thiamine diphosphate ⇌ CO(2) + 3-Carboxy-1-hydroxypropyl-ThPP  (intracellular)
   Genes: MBOO_RS03775 or MBOO_RS03780 or MBOO_RS03785 or MBOO_RS03790 or MBOO_RS10900 or MBOO_RS10905 or MBOO_RS12180
   KEGG R00621

4. R03316, EC 1.2.4.2
   [Dihydrolipoyllysine-residue succinyltransferase] S-succinyldihydrolipoyllysine + Thiamine diphosphate ⇌ 3-Carboxy-1-hydroxypropyl-ThPP + Enzyme N6-(lipoyl)lysine  (intracellular)
   Genes: MBOO_RS03775 or MBOO_RS03780 or MBOO_RS03785 or MBOO_RS03790 or MBOO_RS10900 or MBOO_RS10905 or MBOO_RS12180
   KEGG R03316

5. enzyme N6-(dihydrolipoyl)lysine:NAD+ oxidoreductase, EC 1.8.1.4
   H(+) + NADH(2-) + Enzyme N6-(lipoyl)lysine ⇌ dihydrolipoylprotein + NAD(+)  (intracellular)
   Genes: MBOO_RS12180 or MBOO_RS03775 or MBOO_RS03780 or MBOO_RS03785 or MBOO_RS03790 or MBOO_RS10900 or MBOO_RS10905 or MBOO_RS00870 or MBOO_RS00875 or MBOO_RS00880 or MBOO_RS00885 or MBOO_RS01025 or MBOO_RS01030 or MBOO_RS01035 or MBOO_RS01040 or MBOO_RS03490 or porA or MBOO_RS03500 or MBOO_RS03505
   KEGG R07618

6. succinyl-CoA:enzyme N6-(dihydrolipoyl)lysine S-succinyltransferase, EC 2.3.1.61
   dihydrolipoylprotein + succinyl-CoA(5-) ⇌ CoA + [Dihydrolipoyllysine-residue succinyltransferase] S-succinyldihydrolipoyllysine  (intracellular)
   Genes: MBOO_RS03775 or MBOO_RS03780 or MBOO_RS03785 or MBOO_RS03790 or MBOO_RS10900 or MBOO_RS10905 or MBOO_RS12180
   KEGG R02570

7. acetyl-CoA:enzyme N6-(dihydrolipoyl)lysine S-acetyltransferase, EC 2.3.1.12
   dihydrolipoylprotein + acetyl-CoA(4-) ⇌ CoA + [Dihydrolipoyllysine-residue acetyltransferase] S-acetyldihydrolipoyllysine  (intracellular)
   Genes: MBOO_RS12180 or MBOO_RS00870 or MBOO_RS00875 or MBOO_RS00880 or MBOO_RS00885 or MBOO_RS01025 or MBOO_RS01030 or MBOO_RS01035 or MBOO_RS01040 or MBOO_RS03490 or porA or MBOO_RS03500 or MBOO_RS03505
   KEGG R02569

8. R03270, EC 1.2.4.1
   H(+) + [Dihydrolipoyllysine-residue acetyltransferase] S-acetyldihydrolipoyllysine + Thiamine diphosphate ⇌ 2-Hydroxyethyl-ThPP + Enzyme N6-(lipoyl)lysine  (intracellular)
   Genes: MBOO_RS12180 or MBOO_RS00870 or MBOO_RS00875 or MBOO_RS00880 or MBOO_RS00885 or MBOO_RS01025 or MBOO_RS01030 or MBOO_RS01035 or MBOO_RS01040 or MBOO_RS03490 or porA or MBOO_RS03500 or MBOO_RS03505
   KEGG R03270

9. pyruvate:thiamin diphosphate acetaldehydetransferase (decarboxylating), EC 1.2.4.1, 2.2.1.6, 4.1.1.1
   H(+) + H(+) + pyruvate + Thiamine diphosphate ⇌ CO(2) + 2-Hydroxyethyl-ThPP  (intracellular)
   Genes: ilvB or ilvN or MBOO_RS12180 or MBOO_RS00870 or MBOO_RS00875 or MBOO_RS00880 or MBOO_RS00885 or MBOO_RS01025 or MBOO_RS01030 or MBOO_RS01035 or MBOO_RS01040 or MBOO_RS03490 or porA or MBOO_RS03500 or MBOO_RS03505
   KEGG R00014

10. pyruvate:ferredoxin 2-oxidoreductase (CoA-acetylating), EC 1.2.7.-, 1.2.7.1
   H(+) + CO(2) + reduced ferredoxin + acetyl-CoA(4-) ⇌ CoA + oxidized ferredoxin + pyruvate  (intracellular)
   Genes: MBOO_RS00870 or MBOO_RS00875 or MBOO_RS00880 or MBOO_RS00885 or MBOO_RS01025 or MBOO_RS01030 or MBOO_RS01035 or MBOO_RS01040 or MBOO_RS03490 or porA or MBOO_RS03500 or MBOO_RS03505 or MBOO_RS12180 or MetaCyc_GH2T_174_MONOMER or MetaCyc_GH2T_175_MONOMER or MetaCyc_GH2T_204_MONOMER or MetaCyc_GH2T_205_MONOMER or MetaCyc_GH2T_687_MONOMER or MetaCyc_GH2T_742_MONOMER or MetaCyc_GH2T_2135_MONOMER or MetaCyc_GH2T_688_MONOMER
   KEGG R01196

11. Pyruvate:carbon-dioxide ligase (ADP-forming), EC 6.4.1.1
   pyruvate + ATP + bicarbonate ⇌ H(+) + oxaloacetate + ADP + phosphate  (intracellular)
   Genes: MBOO_RS09285 or oadA or MetaCyc_GH2T_1815_MONOMER or MetaCyc_GH2T_1816_MONOMER
   KEGG R00344

12. (S)-malate:NAD+ oxidoreductase, EC 1.1.1.299, 1.1.1.37, 1.1.1.38
   H(+) + NADH(2-) + oxaloacetate ⇌ NAD(+) + (S)-malate  (intracellular)
   Genes: MBOO_RS02545 or MBOO_RS05800
   KEGG R00342

13. (S)-malate hydro-lyase (fumarate-forming), EC 4.2.1.2
   H2O + fumarate(2-) ⇌ (S)-malate  (intracellular)
   Genes: MBOO_RS03795 or MBOO_RS03800 or MetaCyc_GH2T_747_MONOMER
   KEGG R01082

14. ATP:oxaloacetate carboxy-lyase (transphosphorylating;phosphoenolpyruvate-forming), EC 4.1.1.49
   CO(2) + ADP + phosphoenolpyruvate ⇌ ATP + oxaloacetate  (intracellular)
   KEGG R00341

15. acetyl-CoA:oxaloacetate C-acetyltransferase (thioester-hydrolysing), EC 2.3.3.1, 2.3.3.3, 4.1.3.7
   H2O + acetyl-CoA(4-) + oxaloacetate ⇌ H(+) + CoA + citrate  (intracellular)
   KEGG R00351

16. citrate hydro-lyase (cis-aconitate-forming), EC 4.2.1.3, 4.2.1.4
   H2O + cis-aconitate(3-) ⇌ citrate  (intracellular)
   KEGG R01325

17. Succinate:CoA ligase (ADP-forming), EC 6.2.1.4, 6.2.1.5
   ADP + phosphate + succinyl-CoA(5-) ⇌ CoA + succinate(2-) + ATP  (intracellular)
   Genes: sucD or MBOO_RS03770
   KEGG R00405

18. Succinate:CoA ligase (GDP-forming), EC 6.2.1.4
   H(+) + CoA + succinate(2-) + GTP ⇌ GDP(2-) + phosphate + succinyl-CoA(5-)  (intracellular)
   Genes: sucD or MBOO_RS03770
   KEGG R00432

19. Succinate:CoA ligase (IDP-forming), EC 6.2.1.4
   H(+) + phosphate + IDP + succinyl-CoA(5-) ⇌ CoA + succinate(2-) + ITP(3-)  (intracellular)
   Genes: sucD or MBOO_RS03770
   KEGG R00727

20. Succinate:ubiquinone oxidoreductase, EC 1.3.5.1
   succinate(2-) + Ubiquinone ⇌ Ubiquinol + fumarate(2-)  (intracellular)
   Genes: tfrB or tfrA
   KEGG R02164

Genes: MBOO_RS12180, MBOO_RS03775, MBOO_RS03780, MBOO_RS03785, MBOO_RS03790, MBOO_RS10900, MBOO_RS10905, MBOO_RS00870, MBOO_RS00875, MBOO_RS00880, MBOO_RS00885, MBOO_RS01025, MBOO_RS01030, MBOO_RS01035, MBOO_RS01040, MBOO_RS03490, porA, MBOO_RS03500, MBOO_RS03505, MetaCyc_GH2T_174_MONOMER, MetaCyc_GH2T_175_MONOMER, MetaCyc_GH2T_204_MONOMER, MetaCyc_GH2T_205_MONOMER, MetaCyc_GH2T_687_MONOMER, MetaCyc_GH2T_742_MONOMER, MetaCyc_GH2T_2135_MONOMER, MetaCyc_GH2T_688_MONOMER, sucD, MBOO_RS03770, MBOO_RS03795, MBOO_RS03800, MetaCyc_GH2T_747_MONOMER, MBOO_RS02545, MBOO_RS05800, MBOO_RS09285, oadA, MetaCyc_GH2T_1815_MONOMER, MetaCyc_GH2T_1816_MONOMER, ilvB, ilvN, tfrB, tfrA